PHAs Metabolism in an organism or community that the file does not name
Subsystem of SRR9275558.asm1 (Gibbons-Lab/2021_microbiome_course_data), a genome-scale metabolic model of an organism or community that the file does not name. It holds 73 reactions and 1 gene.
The model file names no subsystems; reactions are grouped by the subsystem or pathway that their identifiers have in BiGG, VMH, KEGG or MetaCyc, so a group may be only a fragment of its pathway.

reaction | equation | compartment | EC | gene rule | PMID
RHACOAR101: 3R  3 Hydroxyacyl CoANADP oxidoreductase | 3 oxo 4Z decenoyl CoA + H+ + NADPH <=> 3 Hydroxy 4Z decenoyl CoA + NADP+ | cytosol | - | - | -
RECOAH26: 3 hydroxyacyl Coa dehydratase   R  3 hydroxy  4Z  decenyl CoA | 3 Hydroxy 4Z decenoyl CoA <=> 2 trans 4 cis decadienoyl CoA + H2O | cytosol | - | - | -
RHACOAEP101: R hydroxy phenyl acyl CoA thioesterase  C101 | 3 Hydroxy 4Z decenoyl CoA + H2O => 3 Hydroxy 4Z decenic acid + CoA + H+ | cytosol | - | k141_14_85 | -
ACSPHAC101: R 3 Hydroxyacid Acyl CoA Synthetase  C101 | 3 Hydroxy 4Z decenic acid + ATP + CoA => 3 Hydroxy 4Z decenoyl CoA + AMP + Diphosphate | cytosol | - | - | -
RHACOAR141d5: R  Hydroxyacyl CoANADP oxidoreductase | 3 oxo 5Z tetradecenyl CoA + H+ + NADPH <=> 3 hydroxy 5Z tetradecenyl CoA + NADP+ | cytosol | - | - | -
RECOAH23: 3 hydroxyacyl Coa dehydratase   3R  3 hydroxy  5Z  tetradecenyl CoA | 3 hydroxy 5Z tetradecenyl CoA <=> H2O + Trans cis tetradeca 2 5 dienoyl CoA | cytosol | - | - | -
RHACOAE141d5: R hydroxy acyl CoA thioesterase  C141 | 3 hydroxy 5Z tetradecenyl CoA + H2O => 3 hydroxy 5Z tetradecenic acid + CoA + H+ | cytosol | - | k141_14_85 | -
ACSPHAC141d5: R 3 Hydroxyacid Acyl CoA Synthetase  C141 | 3 hydroxy 5Z tetradecenic acid + ATP + CoA => 3 hydroxy 5Z tetradecenyl CoA + AMP + Diphosphate | cytosol | - | - | -
RHACOAR70: 3R  3 Hydroxyacyl CoANADP oxidoreductase | 3 oxoheptanoyl CoA + H+ + NADPH <=> 3 Hydroxyheptanoyl CoA + NADP+ | cytosol | - | - | -
RECOAH9: 3 hydroxyacyl Coa dehydratase   3R  3 hydroxyheptanoyl CoA | 3 Hydroxyheptanoyl CoA <=> H2O + Hep 2 enoyl CoA | cytosol | - | - | -
RHACOAE70: R hydroxy acyl CoA thioesterase  C70 | 3 Hydroxyheptanoyl CoA + H2O => 3 hydroxyheptanoic acid + CoA + H+ | cytosol | - | k141_14_85 | -
ACSPHAC70: R 3 Hydroxyacid Acyl CoA Synthetase  C70 | 3 hydroxyheptanoic acid + ATP + CoA => 3 Hydroxyheptanoyl CoA + AMP + Diphosphate | cytosol | - | - | -
RHACOAR90: 3R  3 Hydroxyacyl CoANADP oxidoreductase | 3 Oxononanoyl CoA + H+ + NADPH <=> 3 Hydroxynonanoyl CoA + NADP+ | cytosol | - | - | -
RECOAH10: 3 hydroxyacyl Coa dehydratase   3R  3 hydroxynonanoyl CoA | 3 Hydroxynonanoyl CoA <=> H2O + Nona 2 enoyl CoA | cytosol | - | - | -
RHACOAE90: R hydroxy acyl CoA thioesterase  C90 | 3 Hydroxynonanoyl CoA + H2O => 3 hydroxynonanoic acid + CoA + H+ | cytosol | - | k141_14_85 | -
ACSPHAC90: R 3 Hydroxyacid Acyl CoA Synthetase  C90 | 3 hydroxynonanoic acid + ATP + CoA => 3 Hydroxynonanoyl CoA + AMP + Diphosphate | cytosol | - | - | -
RHACOARP100: R  Hydroxyacyl CoANADP oxidoreductase | 3 Oxophenyldecanoyl CoA + H+ + NADPH <=> 3 Hydroxyphenyldecanoyl CoA + NADP+ | cytosol | - | - | -
RECOAH11: 3 hydroxyacyl Coa dehydratase   3R  3 hydroxyphenyldecanoyl CoA | 3 Hydroxyphenyldecanoyl CoA <=> H2O + Phenyl deca 2 enoyl CoA | cytosol | - | - | -
RHACOAEP100: R hydroxy phenyl acyl CoA thioesterase  Phenyl C100 | 3 Hydroxyphenyldecanoyl CoA + H2O => 3 Hydroxy 10 phenyldecanoic acid + CoA + H+ | cytosol | - | k141_14_85 | -
ACSPHACP100: R 3 Hydroxyacid Acyl CoA Synthetase  Phenyl C100 | 3 Hydroxy 10 phenyldecanoic acid + ATP + CoA => 3 Hydroxyphenyldecanoyl CoA + AMP + Diphosphate | cytosol | - | - | -
RHACOARP40: R  Hydroxyacyl CoANADP oxidoreductase | 3 Oxophenylbutanoyl CoA + H+ + NADPH <=> 3 Hydroxyphenylbutanoyl CoA + NADP+ | cytosol | - | - | -
RECOAH17: 3 hydroxyacyl Coa dehydratase   3R  3 hydroxyphenylbutanoyl CoA | 3 Hydroxyphenylbutanoyl CoA <=> H2O + 4 Phenyl but 2 enoyl CoA | cytosol | - | - | -
RHACOAEP40: R hydroxy phenyl acyl CoA thioesterase  Phenyl C40 | 3 Hydroxyphenylbutanoyl CoA + H2O => 3 Hydroxyphenylbutanoic acid + CoA + H+ | cytosol | - | k141_14_85 | -
ACSPHACP40: R 3 Hydroxyacid Acyl CoA Synthetase  Phenyl C40 | 3 Hydroxyphenylbutanoic acid + ATP + CoA => 3 Hydroxyphenylbutanoyl CoA + AMP + Diphosphate | cytosol | - | - | -
RHACOARP50: R  Hydroxyacyl CoANADP oxidoreductase | 3 Oxophenylpentanoyl CoA + H+ + NADPH <=> 3 Hydroxyphenylpentanoyl CoA + NADP+ | cytosol | - | - | -
RECOAH16: 3 hydroxyacyl Coa dehydratase   3R  3 hydroxyphenylpentanoyl CoA | 3 Hydroxyphenylpentanoyl CoA <=> H2O + Phenyl pent 2 enoyl CoA | cytosol | - | - | -
RHACOAEP50: R hydroxy phenyl acyl CoA thioesterase  Phenyl C50 | 3 Hydroxyphenylpentanoyl CoA + H2O => 3 Hydroxy 5 phenylpentanoic acic + CoA + H+ | cytosol | - | k141_14_85 | -
ACSPHACP50: R 3 Hydroxyacid Acyl CoA Synthetase  Phenyl C50 | 3 Hydroxy 5 phenylpentanoic acic + ATP + CoA => 3 Hydroxyphenylpentanoyl CoA + AMP + Diphosphate | cytosol | - | - | -
RHACOARP60: R  Hydroxyacyl CoANADP oxidoreductase | 3 Oxophenylhexanoyl CoA + H+ + NADPH <=> 3 Hydroxyphenylhexanoyl CoA + NADP+ | cytosol | - | - | -
RECOAH15: 3 hydroxyacyl Coa dehydratase   3R  3 hydroxyphenylhexanoyl CoA | 3 Hydroxyphenylhexanoyl CoA <=> H2O + Phenyl hexa 2 enoyl CoA | cytosol | - | - | -
RHACOAEP60: R hydroxy phenyl acyl CoA thioesterase  Phenyl C60 | 3 Hydroxyphenylhexanoyl CoA + H2O => 3 Hydroxy 6 phenylhexanoic acid + CoA + H+ | cytosol | - | k141_14_85 | -
ACSPHACP60: R 3 Hydroxyacid Acyl CoA Synthetase  Phenyl C60 | 3 Hydroxy 6 phenylhexanoic acid + ATP + CoA => 3 Hydroxyphenylhexanoyl CoA + AMP + Diphosphate | cytosol | - | - | -
RHACOARP70: R  Hydroxyacyl CoANADP oxidoreductase | 3 Oxophenylheptanoyl CoA + H+ + NADPH <=> 3 Hydroxyphenylheptanoyl CoA + NADP+ | cytosol | - | - | -
RECOAH14: 3 hydroxyacyl Coa dehydratase   3R  3 hydroxyphenylheptanoyl CoA | 3 Hydroxyphenylheptanoyl CoA <=> H2O + Phenyl hepta 2 enoyl CoA | cytosol | - | - | -
RHACOAEP70: R hydroxy phenyl acyl CoA thioesterase  Phenyl C70 | 3 Hydroxyphenylheptanoyl CoA + H2O => 3 Hydroxy 7 phenylheptanoic acid + CoA + H+ | cytosol | - | k141_14_85 | -
ACSPHACP70: R 3 Hydroxyacid Acyl CoA Synthetase  Phenyl C70 | 3 Hydroxy 7 phenylheptanoic acid + ATP + CoA => 3 Hydroxyphenylheptanoyl CoA + AMP + Diphosphate | cytosol | - | - | -
RHACOARP80: R  Hydroxyacyl CoANADP oxidoreductase | 3 Oxophenyloctanoyl CoA + H+ + NADPH <=> 3 Hydroxyphenyloctanoyl CoA + NADP+ | cytosol | - | - | -
RECOAH13: 3 hydroxyacyl Coa dehydratase   3R  3 hydroxyphenyloctanoyl CoA | 3 Hydroxyphenyloctanoyl CoA <=> H2O + Phenyl octa 2 enoyl CoA | cytosol | - | - | -
RHACOAEP80: R hydroxy phenyl acyl CoA thioesterase  Phenyl C80 | 3 Hydroxyphenyloctanoyl CoA + H2O => 3 Hydroxy 8 phenyloctanoic acid + CoA + H+ | cytosol | - | k141_14_85 | -
ACSPHACP80: R 3 Hydroxyacid Acyl CoA Synthetase  Phenyl C80 | 3 Hydroxy 8 phenyloctanoic acid + ATP + CoA => 3 Hydroxyphenyloctanoyl CoA + AMP + Diphosphate | cytosol | - | - | -
RHACOARP90: R  Hydroxyacyl CoANADP oxidoreductase | 3 Oxophenylnonanoyl CoA + H+ + NADPH <=> 3 Hydroxyphenylnonanoyl CoA + NADP+ | cytosol | - | - | -
RECOAH12: 3 hydroxyacyl Coa dehydratase   3R  3 hydroxyphenylnonanoyl CoA | 3 Hydroxyphenylnonanoyl CoA <=> H2O + Phenyl nona 2 enoyl CoA | cytosol | - | - | -
RHACOAEP90: R hydroxy phenyl acyl CoA thioesterase  Phenyl C90 | 3 Hydroxyphenylnonanoyl CoA + H2O => 3 Hydroxy 9 phenylnonanoic acid + CoA + H+ | cytosol | - | k141_14_85 | -
ACSPHACP90: R 3 Hydroxyacid Acyl CoA Synthetase  Phenyl C90 | 3 Hydroxy 9 phenylnonanoic acid + ATP + CoA => 3 Hydroxyphenylnonanoyl CoA + AMP + Diphosphate | cytosol | - | - | -
RHACOART60: R  Hydroxyacyl CoANADP oxidoreductase | 3 Oxo 6 acetylthiohexanoyl CoA + H+ + NADPH <=> 3 Hydroxy 6 acetylthiohexanoyl CoA + NADP+ | cytosol | - | - | -
RECOAH19: 3 hydroxyacyl Coa dehydratase   3R  3 hydroxy 6 acetylthiohexanoyl CoA | 3 Hydroxy 6 acetylthiohexanoyl CoA <=> 6 acetylthiohex 2 enoyl CoA + H2O | cytosol | - | - | -
RHACOAET60: R hydroxy acetylthio acyl CoA thioesterase  Acetylthio C60 | 3 Hydroxy 6 acetylthiohexanoyl CoA + H2O => 3 Hydroxy 6acetylthiohexanoic acid + CoA + H+ | cytosol | - | k141_14_85 | -
ACSPHACT60: R 3 Hydroxyacid Acyl CoA Synthetase  Acetylthio C60 | 3 Hydroxy 6acetylthiohexanoic acid + ATP + CoA => 3 Hydroxy 6 acetylthiohexanoyl CoA + AMP + Diphosphate | cytosol | - | - | -
ACSPHAC100: R 3 Hydroxyacid Acyl CoA Synthetase  C100 | 3 hydroxydecanoic acid + ATP + CoA => (R)-Hydroxydecanoyl-CoA + AMP + Diphosphate | cytosol | - | - | -
RHACOAE100: R hydroxy acyl CoA thioesterase  C100 | (R)-Hydroxydecanoyl-CoA + H2O => 3 hydroxydecanoic acid + CoA + H+ | cytosol | - | k141_14_85 | -
ACSPHAC120: R 3 Hydroxyacid Acyl CoA Synthetase  C120 | 3 Hydroxydodecanoic acid + ATP + CoA => (R)-3-Hydroxydodecanoyl-CoA + AMP + Diphosphate | cytosol | - | - | -
RHACOAE120: R hydroxy acyl CoA thioesterase  C120 | (R)-3-Hydroxydodecanoyl-CoA + H2O => 3 Hydroxydodecanoic acid + CoA + H+ | cytosol | - | k141_14_85 | -
ACSPHAC121: R 3 Hydroxyacid Acyl CoA Synthetase  C121 | 3 Hydroxydodecanoic 5 en acid + ATP + CoA => (R)-Hydroxydodecanoyl-5-en-CoA + AMP + Diphosphate | cytosol | - | - | -
RHACOAE121: R hydroxy acyl CoA thioesterase  C121 | (R)-Hydroxydodecanoyl-5-en-CoA + H2O => 3 Hydroxydodecanoic 5 en acid + CoA + H+ | cytosol | - | k141_14_85 | -
ACSPHAC121d6: R 3 Hydroxyacid Acyl CoA Synthetase  C121d6 | 3 Hydroxydodecanoic 6 en acid + ATP + CoA => 3 hydroxy 6Z dodedecenyl CoA + AMP + Diphosphate | cytosol | - | - | -
RHACOAE121d6: R hydroxy acyl CoA thioesterase  C121d6 | 3 hydroxy 6Z dodedecenyl CoA + H2O => 3 Hydroxydodecanoic 6 en acid + CoA + H+ | cytosol | - | k141_14_85 | -
ACSPHAC140: R 3 Hydroxyacid Acyl CoA Synthetase  C140 | 3 Hydroxytetradecanoic acid + ATP + CoA => (R)-3-hydroxytetradecanoyl-coa + AMP + Diphosphate | cytosol | - | - | -
RHACOAE140: R hydroxy acyl CoA thioesterase  C140 | (R)-3-hydroxytetradecanoyl-coa + H2O => 3 Hydroxytetradecanoic acid + CoA + H+ | cytosol | - | k141_14_85 | -
ACSPHAC141: R 3 Hydroxyacid Acyl CoA Synthetase  C141 | 3 hydroxy cis myristol 7 en + ATP + CoA => (R)-3-hydroxy-cis-myristol-7-eoyl-CoA + AMP + Diphosphate | cytosol | - | - | -
RHACOAE141: R hydroxy acyl CoA thioesterase  C141 | (R)-3-hydroxy-cis-myristol-7-eoyl-CoA + H2O => 3 hydroxy cis myristol 7 en + CoA + H+ | cytosol | - | k141_14_85 | -
ACSPHAC142: R 3 Hydroxyacid Acyl CoA Synthetase  C142 | 3 hydroxy 5Z 8Z tetradecedienic acid + ATP + CoA => 3 hydroxy 5Z 8Z tetradecedienyl CoA + AMP + Diphosphate | cytosol | - | - | -
RECOAH24: 3 hydroxyacyl Coa dehydratase   3R  3 hydroxy 5Z 8Z  tetradecedienyl CoA | 3 hydroxy 5Z 8Z tetradecedienyl CoA <=> H2O + Trans cis cis tetradec 2 5 8 trienoyl CoA | cytosol | - | - | -
RHACOAE142: R hydroxy acyl CoA thioesterase  C142 | 3 hydroxy 5Z 8Z tetradecedienyl CoA + H2O => 3 hydroxy 5Z 8Z tetradecedienic acid + CoA + H+ | cytosol | - | k141_14_85 | -
ACSPHAC160: R 3 Hydroxyacid Acyl CoA Synthetase  C160 | 3 Hydroxyhexadecanoic acid + ATP + CoA => 3 Hydroxyhexadecanoyl CoA + AMP + Diphosphate | cytosol | - | - | -
RHACOAE160: R hydroxy acyl CoA thioesterase  C160 | 3 Hydroxyhexadecanoyl CoA + H2O => 3 Hydroxyhexadecanoic acid + CoA + H+ | cytosol | - | k141_14_85 | -
ACSPHAC50: R 3 Hydroxyacid Acyl CoA Synthetase  C50 | 3 Hydroxypentanoic acid + ATP + CoA => 3 Hydroxpypentoyl CoA + AMP + Diphosphate | cytosol | - | - | -
RHACOAE50: R hydroxy acyl CoA thioesterase  C50 | 3 Hydroxpypentoyl CoA + H2O => 3 Hydroxypentanoic acid + CoA + H+ | cytosol | - | k141_14_85 | -
ACSPHAC60: R 3 Hydroxyacid Acyl CoA Synthetase  C60 | 3 hydroxyhexanoic acid + ATP + CoA => (R)-Hydroxyhexanoyl-CoA + AMP + Diphosphate | cytosol | - | - | -
RHACOAE60: R hydroxy acyl CoA thioesterase  C60 | (R)-Hydroxyhexanoyl-CoA + H2O => 3 hydroxyhexanoic acid + CoA + H+ | cytosol | - | k141_14_85 | -
ACSPHAC80: R 3 Hydroxyacid Acyl CoA Synthetase  C80 | 3 hydroxyoctanoic acid + ATP + CoA => (R)-Hydroxyoctanoyl-CoA + AMP + Diphosphate | cytosol | - | - | -
RHACOAE80: R hydroxy acyl CoA thioesterase  C80 | (R)-Hydroxyoctanoyl-CoA + H2O => 3 hydroxyoctanoic acid + CoA + H+ | cytosol | - | k141_14_85 | -
ACSPHACT40: R 3 Hydroxyacid Acyl CoA Synthetase  Acetylthio C40 | 3 Hydroxy 4 acetylthiobutanoic acid + ATP + CoA => 3 Hydroxy 4 acetylthiobutanyl CoA + AMP + Diphosphate | cytosol | - | - | -
RHACOAET40: R hydroxy acetylthio acyl CoA thioesterase  Acetylthio C40 | 3 Hydroxy 4 acetylthiobutanyl CoA + H2O => 3 Hydroxy 4 acetylthiobutanoic acid + CoA + H+ | cytosol | - | k141_14_85 | -